A KEGG organism pathway
Organism: Candidatus Nitrosomarinus catalinensis (Prokaryotes > Archaea > Nitrososphaerota > Nitrosomarinus)
The steps and any description are KEGG's general ones. This genome's genes are matched to them by orthology.

Reaction sequence 1:
1) 5-Amino-6-(1-D-ribitylamino)uracil => 5-Amino-5-(4-hydroxybenzyl)-6-(D-ribitylimino)-5,6-dihydrouracil. 5-Amino-6-(1-D-ribitylamino)uracil + L-Tyrosine + S-Adenosyl-L-methionine <=> 5-Amino-5-(4-hydroxybenzyl)-6-(D-ribitylimino)-5,6-dihydrouracil + Iminoglycine + L-Methionine + 5'-Deoxyadenosine (R12161, EC 2.5.1.147). Catalysed by 5-amino-6-(D-ribitylamino)uracil---L-tyrosine 4-hydroxyphenyl transferase: cofH_2 (NMSP_1084).
2) 5-Amino-5-(4-hydroxybenzyl)-6-(D-ribitylimino)-5,6-dihydrouracil => 7,8-Didemethyl-8-hydroxy-5-deazariboflavin. 5-Amino-5-(4-hydroxybenzyl)-6-(D-ribitylimino)-5,6-dihydrouracil + S-Adenosyl-L-methionine <=> 7,8-Didemethyl-8-hydroxy-5-deazariboflavin + Ammonia + L-Methionine + 5'-Deoxyadenosine (R12162, EC 4.3.1.32). Catalysed by 7,8-didemethyl-8-hydroxy-5-deazariboflavin synthase: cofG (NMSP_1083).
3) New starting compound: (2S)-2-Phospholactate => (2S)-Lactyl-2-diphospho-5'-guanosine. (2S)-2-Phospholactate + GTP <=> (2S)-Lactyl-2-diphospho-5'-guanosine + Diphosphate (R09397, EC 2.7.7.68). Catalysed by 2-phospho-L-lactate/phosphoenolpyruvate guanylyltransferase: cofC (NMSP_1059).
4) (2S)-Lactyl-2-diphospho-5'-guanosine + 7,8-Didemethyl-8-hydroxy-5-deazariboflavin => Coenzyme F420-0. 7,8-Didemethyl-8-hydroxy-5-deazariboflavin + (2S)-Lactyl-2-diphospho-5'-guanosine <=> Coenzyme F420-0 + GMP (R09398, EC 2.7.8.28). Catalysed by LPPG:FO 2-phospho-L-lactate transferase: cofD (NMSP_1058).
5) Coenzyme F420-0 => Coenzyme F420-1. Coenzyme F420-0 + GTP + L-Glutamate <=> Coenzyme F420-1 + GDP + Orthophosphate (R09399, EC 6.3.2.31). Catalysed by coenzyme F420-0:L-glutamate ligase / coenzyme F420-1:gamma-L-glutamate ligase: cofE_1 (NMSP_1031).
6) Coenzyme F420-1 => Coenzyme F420. Coenzyme F420-1 + GTP + L-Glutamate <=> Coenzyme F420 + GDP + Orthophosphate (R09400, EC 6.3.2.34). Catalysed by coenzyme F420-0:L-glutamate ligase / coenzyme F420-1:gamma-L-glutamate ligase: cofE_1.

Reaction sequence 2:
1) UMP <=> UDP. ATP + UMP <=> ADP + UDP (R00158, EC 2.7.4.22). Catalysed by uridylate kinase: pyrH (NMSP_1619).
2) UDP <=> UTP. ATP + UDP <=> ADP + UTP (R00156, EC 2.7.4.6). Catalysed by nucleoside-diphosphate kinase: ndk (NMSP_1486).
3) UTP => CTP. ATP + UTP + Ammonia <=> ADP + Orthophosphate + CTP (R00571, EC 6.3.4.2). Catalysed by CTP synthase: pyrG (NMSP_0914). Alternatively: ATP + UTP + L-Glutamine + H2O <=> ADP + Orthophosphate + CTP + L-Glutamate (R00573, EC 6.3.4.2). Catalysed by CTP synthase: pyrG.
4) CTP <=> CDP. ATP + CDP <=> ADP + CTP (R00570, EC 2.7.4.6). Catalysed by nucleoside-diphosphate kinase: ndk.

Reaction sequence 3 (genes listed for only part of it):
1) Glycine + NAD+ => ADP-5-ethyl-4-methylthiazole-2-carboxylate. NAD+ + Glycine + Hydrogen sulfide <=> Nicotinamide + ADP-5-ethyl-4-methylthiazole-2-carboxylate + 3 H2O (R12026, EC 2.4.2.59). Catalysed by sulfide-dependent adenosine diphosphate thiazole synthase: NMSP_1025.
2) ADP-5-ethyl-4-methylthiazole-2-carboxylate => 2-(2-Carboxy-4-methylthiazol-5-yl)ethyl phosphate. Reaction R10711. No gene is listed for this step.
3) New starting compound: Aminoimidazole ribotide => 4-Amino-2-methyl-5-(phosphooxymethyl)pyrimidine. Aminoimidazole ribotide + S-Adenosyl-L-methionine <=> 4-Amino-2-methyl-5-(phosphooxymethyl)pyrimidine + 5'-Deoxyadenosine + L-Methionine + Formate + CO (R03472, EC 4.1.99.17). Catalysed by phosphomethylpyrimidine synthase: NMSP_1128.
4) 4-Amino-2-methyl-5-(phosphooxymethyl)pyrimidine => 4-Amino-5-hydroxymethyl-2-methylpyrimidine diphosphate. ATP + 4-Amino-2-methyl-5-(phosphooxymethyl)pyrimidine <=> ADP + 4-Amino-5-hydroxymethyl-2-methylpyrimidine diphosphate (R04509, EC 2.7.4.7). Catalysed by hydroxymethylpyrimidine kinase / phosphomethylpyrimidine kinase / thiamine-phosphate diphosphorylase: thiDN (NMSP_1131).
5) 4-Amino-5-hydroxymethyl-2-methylpyrimidine diphosphate + 2-(2-Carboxy-4-methylthiazol-5-yl)ethyl phosphate => Thiamin monophosphate. 4-Amino-5-hydroxymethyl-2-methylpyrimidine diphosphate + 2-(2-Carboxy-4-methylthiazol-5-yl)ethyl phosphate <=> Thiamin monophosphate + Diphosphate + CO2 (R10712, EC 2.5.1.3). Catalysed by hydroxymethylpyrimidine kinase / phosphomethylpyrimidine kinase / thiamine-phosphate diphosphorylase: thiDN.
6) Thiamin monophosphate => Thiamin diphosphate. ATP + Thiamin monophosphate <=> ADP + Thiamin diphosphate (R00617, EC 2.7.4.16). Catalysed by thiamine-monophosphate kinase: NMSP_0302.

Reaction sequence 4:
1) IMP => N6-(1,2-Dicarboxyethyl)-AMP. GTP + IMP + L-Aspartate <=> GDP + Orthophosphate + N6-(1,2-Dicarboxyethyl)-AMP (R01135, EC 6.3.4.4). Catalysed by adenylosuccinate synthase: purA (NMSP_0325).
2) N6-(1,2-Dicarboxyethyl)-AMP => AMP. N6-(1,2-Dicarboxyethyl)-AMP <=> Fumarate + AMP (R01083, EC 4.3.2.2). Catalysed by adenylosuccinate lyase: NMSP_0295.
3) AMP => ADP. ATP + AMP <=> 2 ADP (R00127, EC 2.7.4.3). Catalysed by adenylate kinase: adkA (NMSP_1322); adenylate kinase: NMSP_0226.
4) ADP => ATP. ATP + NDP <=> ADP + Nucleoside triphosphate (R00331, EC 2.7.4.6). Catalysed by nucleoside-diphosphate kinase: ndk.

Reaction sequence 5 (genes listed for only part of it):
1) Uroporphyrinogen III => Precorrin 2. 2 S-Adenosyl-L-methionine + Uroporphyrinogen III <=> 2 S-Adenosyl-L-homocysteine + Precorrin 2 (R03194, EC 2.1.1.107). Catalysed by uroporphyrin-III C-methyltransferase: cobA_2 (NMSP_1184).
2) Precorrin 2 => Sirohydrochlorin. Precorrin 2 + NAD+ <=> Sirohydrochlorin + NADH + H+ (R03947, EC 1.3.1.76). Catalysed by precorrin-2 dehydrogenase: NMSP_1163.
3) Sirohydrochlorin => Cobalt-sirohydrochlorin. Sirohydrochlorin + Cobalt ion <=> Cobalt-sirohydrochlorin + 2 H+ (R05807, EC 4.99.1.3). Catalysed by sirohydrochlorin cobaltochelatase: NMSP_0085.
4) Cobalt-sirohydrochlorin => Cobalt-factor III. Cobalt-sirohydrochlorin + S-Adenosyl-L-methionine <=> Cobalt-factor III + S-Adenosyl-L-homocysteine (R05808, EC 2.1.1.151). Catalysed by precorrin-2/cobalt-factor-2 C20-methyltransferase: NMSP_0061.
5) Cobalt-factor III => Cobalt-precorrin 4. S-Adenosyl-L-methionine + Cobalt-factor III + Reduced acceptor <=> S-Adenosyl-L-homocysteine + Cobalt-precorrin 4 + Acceptor (R11580, EC 2.1.1.272). Catalysed by precorrin-3B C17-methyltransferase / cobalt-factor III methyltransferase: cobA_3 (NMSP_1672).
6) Cobalt-precorrin 4 => Cobalt-precorrin 5A. Cobalt-precorrin 4 + S-Adenosyl-L-methionine <=> Cobalt-precorrin 5A + S-Adenosyl-L-homocysteine (R05810, EC 2.1.1.271). Catalysed by precorrin-4/cobalt-precorrin-4 C11-methyltransferase: cobA_1 (NMSP_0062).
7) Cobalt-precorrin 5A => Cobalt-precorrin 5B. Cobalt-precorrin 5A + H2O <=> Cobalt-precorrin 5B + Acetaldehyde (R07772, EC 3.7.1.12). Catalysed by cobalt-precorrin 5A hydrolase: NMSP_0086.
8) Cobalt-precorrin 5B => Cobalt-precorrin 6. Cobalt-precorrin 5B + S-Adenosyl-L-methionine <=> Cobalt-precorrin 6 + S-Adenosyl-L-homocysteine (R07773, EC 2.1.1.195). Catalysed by cobalt-precorrin-5B (C1)-methyltransferase: cbiD (NMSP_0087).
9) Cobalt-precorrin 6 => Cobalt-dihydro-precorrin 6. Reaction R05812. No gene is listed for this step.
10) Cobalt-dihydro-precorrin 6 => Cobalt-precorrin 7. Cobalt-dihydro-precorrin 6 + S-Adenosyl-L-methionine <=> Cobalt-precorrin 7 + S-Adenosyl-L-homocysteine + CO2 (R07774, EC 2.1.1.196). Catalysed by cobalt-precorrin-6B (C15)-methyltransferase: cbiT (NMSP_0059).
11) Cobalt-precorrin 7 => Cobalt-precorrin 8. Cobalt-precorrin 7 + S-Adenosyl-L-methionine <=> Cobalt-precorrin 8 + S-Adenosyl-L-homocysteine (R07775, EC 2.1.1.289). Catalysed by cobalt-precorrin-7 (C5)-methyltransferase: NMSP_0004.
12) Cobalt-precorrin 8 <=> Cobyrinate (R05814, EC 5.4.99.60). Catalysed by precorrin-8X/cobalt-precorrin-8 methylmutase: NMSP_0084.
13) Cobyrinate => Cob(II)yrinate a,c diamide. Cobyrinate + 2 L-Glutamine + 2 ATP + 2 H2O <=> Cob(II)yrinate a,c diamide + 2 L-Glutamate + 2 ADP + 2 Orthophosphate (R05815, EC 6.3.5.11). Catalysed by cobyrinic acid a,c-diamide synthase: NMSP_0082.

Reaction sequence 6 (genes listed for only part of it):
1) L-Glutamyl-tRNA(Glu) => (S)-4-Amino-5-oxopentanoate. L-Glutamyl-tRNA(Glu) + NADPH + H+ <=> (S)-4-Amino-5-oxopentanoate + tRNA(Glu) + NADP+ (R04109, EC 1.2.1.70). Catalysed by glutamyl-tRNA reductase: hemA_1 (NMSP_1164), hemA_2 (NMSP_1445).
2) (S)-4-Amino-5-oxopentanoate => 5-Aminolevulinate. 5-Aminolevulinate <=> (S)-4-Amino-5-oxopentanoate (R02272, EC 5.4.3.8). Catalysed by glutamate-1-semialdehyde 2,1-aminomutase: hemL_2 (NMSP_0615), hemL_4 (NMSP_1186).
3) 5-Aminolevulinate => Porphobilinogen. 2 5-Aminolevulinate <=> Porphobilinogen + 2 H2O (R00036, EC 4.2.1.24). Catalysed by porphobilinogen synthase: NMSP_1165.
4) Porphobilinogen => Hydroxymethylbilane. 4 Porphobilinogen + H2O <=> Hydroxymethylbilane + 4 Ammonia (R00084, EC 2.5.1.61). Catalysed by hydroxymethylbilane synthase: NMSP_1185.
5) Hydroxymethylbilane => Uroporphyrinogen III. Hydroxymethylbilane <=> Uroporphyrinogen III + H2O (R03165, EC 4.2.1.75). Catalysed by uroporphyrinogen-III synthase: NMSP_1183.
6) Uroporphyrinogen III => Precorrin 2. Reaction R03194 (cobA_2), as in step 1 of reaction sequence 5.
7) Precorrin 2 => Sirohydrochlorin. Reaction R03947 (NMSP_1163), as in step 2 of reaction sequence 5.
8) Sirohydrochlorin => Siroheme. Reaction R02864. No gene is listed for this step.

Reaction sequence 7 (genes listed for only part of it):
1) 3-Methyl-2-oxobutanoic acid => 2-Dehydropantoate. 5,10-Methylenetetrahydrofolate + 3-Methyl-2-oxobutanoic acid + H2O <=> Tetrahydrofolate + 2-Dehydropantoate (R01226, EC 2.1.2.11). Catalysed by 3-methyl-2-oxobutanoate hydroxymethyltransferase: NMSP_1636.
2) 2-Dehydropantoate => (R)-Pantoate. Reaction R02472. No gene is listed for this step.
3) (R)-Pantoate => (R)-4-Phosphopantoate. ATP + (R)-Pantoate <=> ADP + (R)-4-Phosphopantoate (R09378, EC 2.7.1.169). Catalysed by pantoate kinase: NMSP_1634.
4) (R)-4-Phosphopantoate => D-4'-Phosphopantothenate. ATP + (R)-4-Phosphopantoate + beta-Alanine <=> AMP + Diphosphate + D-4'-Phosphopantothenate (R09379, EC 6.3.2.36). Catalysed by 4-phosphopantoate---beta-alanine ligase: NMSP_1635.
5) D-4'-Phosphopantothenate => (R)-4'-Phosphopantothenoyl-L-cysteine. CTP + D-4'-Phosphopantothenate + L-Cysteine <=> CMP + Diphosphate + (R)-4'-Phosphopantothenoyl-L-cysteine (R04231, EC 6.3.2.5). Catalysed by phosphopantothenoylcysteine decarboxylase / phosphopantothenate---cysteine ligase: NMSP_1637.
6) (R)-4'-Phosphopantothenoyl-L-cysteine => Pantetheine 4'-phosphate. (R)-4'-Phosphopantothenoyl-L-cysteine <=> Pantetheine 4'-phosphate + CO2 (R03269, EC 4.1.1.36). Catalysed by phosphopantothenoylcysteine decarboxylase / phosphopantothenate---cysteine ligase: NMSP_1637.
7) Pantetheine 4'-phosphate => Dephospho-CoA. ATP + Pantetheine 4'-phosphate <=> Diphosphate + Dephospho-CoA (R03035, EC 2.7.7.3). Catalysed by pantetheine-phosphate adenylyltransferase: coaD (NMSP_0269).
8) Dephospho-CoA => CoA. GTP + Dephospho-CoA <=> GDP + CoA (R12608, EC 2.7.1.237). Catalysed by GTP-dependent dephospho-CoA kinase: NMSP_0442.

Reaction sequence 8 (genes listed for only part of it):
1) Uroporphyrinogen III => Precorrin 2. Reaction R03194 (cobA_2), as in step 1 of reaction sequence 5.
2) Precorrin 2 => Precorrin 3A. S-Adenosyl-L-methionine + Precorrin 2 <=> S-Adenosyl-L-homocysteine + Precorrin 3A + H+ (R03948, EC 2.1.1.130). Catalysed by precorrin-2/cobalt-factor-2 C20-methyltransferase: NMSP_0061.
3) Precorrin 3A => Precorrin 3B. Reaction R05217. No gene is listed for this step.
4) Precorrin 3B => Precorrin 4. S-Adenosyl-L-methionine + Precorrin 3B <=> S-Adenosyl-L-homocysteine + Precorrin 4 (R05180, EC 2.1.1.131). Catalysed by precorrin-3B C17-methyltransferase / cobalt-factor III methyltransferase: cobA_3.
5) Precorrin 4 => Precorrin 5. S-Adenosyl-L-methionine + Precorrin 4 <=> S-Adenosyl-L-homocysteine + Precorrin 5 (R05181, EC 2.1.1.133). Catalysed by precorrin-4/cobalt-precorrin-4 C11-methyltransferase: cobA_1.
6) Precorrin 5 => Precorrin 6X. Reaction R05219. No gene is listed for this step.
7) Precorrin 6X => Precorrin 6Y. Reaction R05150. No gene is listed for this step.
8) Precorrin 6Y => Precorrin 8X. Reaction R05149. No gene is listed for this step.
9) Precorrin 8X <=> Hydrogenobyrinate (R05177, EC 5.4.99.61). Catalysed by precorrin-8X/cobalt-precorrin-8 methylmutase: NMSP_0084.
10) Hydrogenobyrinate => Hydrogenobyrinate a,c diamide. Hydrogenobyrinate + 2 L-Glutamine + 2 ATP + 2 H2O <=> Hydrogenobyrinate a,c diamide + 2 Orthophosphate + 2 L-Glutamate + 2 ADP (R05224, EC 6.3.5.9). Catalysed by cobyrinic acid a,c-diamide synthase: NMSP_0082.
11) Hydrogenobyrinate a,c diamide => Cob(II)yrinate a,c diamide. Reaction R05227. No gene is listed for this step.

Reaction sequence 9 (genes listed for only part of it):
1) L-Glutamine => Carbamoyl phosphate. 2 ATP + L-Glutamine + HCO3- + H2O <=> 2 ADP + Orthophosphate + L-Glutamate + Carbamoyl phosphate (R00575, EC 6.3.5.5). Catalysed by carbamoyl-phosphate synthase large subunit: pycA_1 (NMSP_0537); carbamoyl-phosphate synthase small subunit: guaAA_3 (NMSP_0536).
2) Carbamoyl phosphate => N-Carbamoyl-L-aspartate. Carbamoyl phosphate + L-Aspartate <=> Orthophosphate + N-Carbamoyl-L-aspartate (R01397, EC 2.1.3.2). Catalysed by aspartate carbamoyltransferase catalytic subunit: pyrB (NMSP_1601); aspartate carbamoyltransferase regulatory subunit: pyrI (NMSP_1602).
3) N-Carbamoyl-L-aspartate => (S)-Dihydroorotate. Reaction R01993. No gene is listed for this step.
4) (S)-Dihydroorotate => Orotate. (S)-Dihydroorotate + NAD+ <=> Orotate + H+ + NADH (R01869, EC 1.3.1.14). Catalysed by dihydroorotate dehydrogenase electron transfer subunit: shyC (NMSP_0356); dihydroorotate dehydrogenase (NAD+) catalytic subunit: NMSP_0355.
5) Orotate + 5-Phospho-alpha-D-ribose 1-diphosphate => Orotidine 5'-phosphate. Orotidine 5'-phosphate + Diphosphate <=> Orotate + 5-Phospho-alpha-D-ribose 1-diphosphate (R01870, EC 2.4.2.10). Catalysed by orotate phosphoribosyltransferase: pyrE (NMSP_1419).
6) Orotidine 5'-phosphate => UMP. Orotidine 5'-phosphate <=> UMP + CO2 (R00965, EC 4.1.1.23). Catalysed by orotidine-5'-phosphate decarboxylase: pyrF (NMSP_0327).

Reaction sequence 10 (genes listed for only part of it):
1) L-Aspartate => Iminoaspartate. L-Aspartate + NAD+ <=> Iminoaspartate + NADH + H+ (R07410, EC 1.4.1.21). Catalysed by aspartate dehydrogenase: nadX (NMSP_0435). Alternatively: L-Aspartate + NADP+ <=> Iminoaspartate + NADPH + H+ (R07407, EC 1.4.1.21). Catalysed by aspartate dehydrogenase: nadX.
2) Iminoaspartate => Quinolinate. Quinolinate + 2 H2O + Orthophosphate <=> Iminoaspartate + Glycerone phosphate (R04292, EC 2.5.1.72). Catalysed by quinolinate synthase: nadA (NMSP_0436).
3) Quinolinate => Nicotinate D-ribonucleotide. Nicotinate D-ribonucleotide + Diphosphate + CO2 <=> Quinolinate + 5-Phospho-alpha-D-ribose 1-diphosphate (R03348, EC 2.4.2.19). Catalysed by nicotinate-nucleotide pyrophosphorylase (carboxylating): NMSP_0438.
4) Nicotinate D-ribonucleotide => Deamino-NAD+. Reaction R03005. No gene is listed for this step.
5) Deamino-NAD+ => NAD+. ATP + Deamino-NAD+ + Ammonia <=> AMP + Diphosphate + NAD+ (R00189, EC 6.3.1.5). Catalysed by NAD+ synthase: nadE (NMSP_0654).

Reaction sequence 11 (genes listed for only part of it):
1) Cob(II)yrinate a,c diamide => Adenosyl cobyrinate a,c diamide. 2 ATP + 2 Cob(II)yrinate a,c diamide + [Reduced NADPH---hemoprotein reductase] <=> 2 Triphosphate + 2 Adenosyl cobyrinate a,c diamide + [Oxidized NADPH---hemoprotein reductase] (R12184, EC 2.5.1.17). Catalysed by cob(I)alamin adenosyltransferase: NMSP_0825; cob(I)alamin adenosyltransferase: NMSP_0081.
2) Adenosyl cobyrinate a,c diamide => Adenosyl cobyrinate hexaamide. Adenosyl cobyrinate a,c diamide + 4 L-Glutamine + 4 ATP + 4 H2O <=> Adenosyl cobyrinate hexaamide + 4 L-Glutamate + 4 Orthophosphate + 4 ADP (R05225, EC 6.3.5.10). Catalysed by adenosylcobyric acid synthase: NMSP_0175.
3) Adenosyl cobyrinate hexaamide => Adenosyl cobinamide. ATP + Adenosyl cobyrinate hexaamide + (R)-1-Aminopropan-2-ol <=> ADP + Orthophosphate + Adenosyl cobinamide (R07302, EC 6.3.1.10). Catalysed by adenosylcobinamide-phosphate synthase: NMSP_0176.
4) Adenosyl cobinamide => Adenosyl cobinamide phosphate. Reaction R05221 or R06558. No gene is listed for this step.
Alternative to steps 3-4: Adenosyl cobyrinate hexaamide => Adenosyl cobinamide phosphate. Adenosyl cobyrinate hexaamide + D-1-Aminopropan-2-ol O-phosphate + ATP <=> Adenosyl cobinamide phosphate + ADP + Orthophosphate (R06529, EC 6.3.1.10). Catalysed by adenosylcobinamide-phosphate synthase: NMSP_0176.
5) Adenosyl cobinamide phosphate => Adenosine-GDP-cobinamide. Reaction R05222. No gene is listed for this step.
6) New starting compound: Dimethylbenzimidazole => N1-(5-Phospho-alpha-D-ribosyl)-5,6-dimethylbenzimidazole. Reaction R04148. No gene is listed for this step.
7) N1-(5-Phospho-alpha-D-ribosyl)-5,6-dimethylbenzimidazole => alpha-Ribazole. Reaction R04594. No gene is listed for this step.
8) Adenosine-GDP-cobinamide + alpha-Ribazole => Cobamide coenzyme. Cobamide coenzyme + GMP <=> Adenosine-GDP-cobinamide + alpha-Ribazole (R05223, EC 2.7.8.26). Catalysed by adenosylcobinamide-GDP ribazoletransferase: NMSP_0177.

Reaction sequence 12 (genes listed for only part of it):
1) GTP => 2,5-Diamino-6-(5-phospho-D-ribosylamino)pyrimidin-4(3H)-one. Reaction R00425. No gene is listed for this step.
2) 2,5-Diamino-6-(5-phospho-D-ribosylamino)pyrimidin-4(3H)-one => 2,5-Diamino-6-(5-phospho-D-ribitylamino)pyrimidin-4(3H)-one. 2,5-Diamino-6-(5-phospho-D-ribosylamino)pyrimidin-4(3H)-one + NADH + H+ <=> 2,5-Diamino-6-(5-phospho-D-ribitylamino)pyrimidin-4(3H)-one + NAD+ (R09375, EC 1.1.1.302). Catalysed by 2,5-diamino-6-(ribosylamino)-4(3H)-pyrimidinone 5'-phosphate reductase: arfC (NMSP_1553). Alternatively: 2,5-Diamino-6-(5-phospho-D-ribosylamino)pyrimidin-4(3H)-one + NADPH + H+ <=> 2,5-Diamino-6-(5-phospho-D-ribitylamino)pyrimidin-4(3H)-one + NADP+ (R09376, EC 1.1.1.302). Catalysed by 2,5-diamino-6-(ribosylamino)-4(3H)-pyrimidinone 5'-phosphate reductase: arfC.
3) 2,5-Diamino-6-(5-phospho-D-ribitylamino)pyrimidin-4(3H)-one => 5-Amino-6-(5'-phospho-D-ribitylamino)uracil. Reaction R09377. No gene is listed for this step.
4) 5-Amino-6-(5'-phospho-D-ribitylamino)uracil => 5-Amino-6-(1-D-ribitylamino)uracil. Reaction R07280. No gene is listed for this step.
5) New starting compound: D-Ribulose 5-phosphate => L-3,4-Dihydroxybutan-2-one 4-phosphate. D-Ribulose 5-phosphate <=> L-3,4-Dihydroxybutan-2-one 4-phosphate + Formate (R07281, EC 4.1.99.12). Catalysed by 3,4-dihydroxy 2-butanone 4-phosphate synthase: ribB (NMSP_1557).
6) 5-Amino-6-(1-D-ribitylamino)uracil + L-3,4-Dihydroxybutan-2-one 4-phosphate => 6,7-Dimethyl-8-(D-ribityl)lumazine. 5-Amino-6-(1-D-ribitylamino)uracil + L-3,4-Dihydroxybutan-2-one 4-phosphate <=> 6,7-Dimethyl-8-(D-ribityl)lumazine + 2 H2O + Orthophosphate (R04457, EC 2.5.1.78). Catalysed by 6,7-dimethyl-8-ribityllumazine synthase: ribH (NMSP_1556).
7) 6,7-Dimethyl-8-(D-ribityl)lumazine => Riboflavin. 2 6,7-Dimethyl-8-(D-ribityl)lumazine <=> Riboflavin + 5-Amino-6-(1-D-ribitylamino)uracil (R00066, EC 2.5.1.9). Catalysed by riboflavin synthase: NMSP_1558.
8) Riboflavin => FMN. Reaction R00549. No gene is listed for this step.
9) FMN => FAD. Reaction R00161. No gene is listed for this step.

Reaction sequence 13 (genes listed for only part of it):
1) Tetrahydrofolate => 5,10-Methylenetetrahydrofolate. 5,10-Methylenetetrahydrofolate + Glycine + H2O <=> Tetrahydrofolate + L-Serine (R00945, EC 2.1.2.1). Catalysed by glycine hydroxymethyltransferase: glyA (NMSP_1709).
2) 5,10-Methylenetetrahydrofolate <=> 5,10-Methenyltetrahydrofolate. 5,10-Methylenetetrahydrofolate + NADP+ <=> 5,10-Methenyltetrahydrofolate + NADPH (R01220, EC 1.5.1.5). Catalysed by methylenetetrahydrofolate dehydrogenase (NADP+) / methenyltetrahydrofolate cyclohydrolase: folD (NMSP_0505).
3) 5,10-Methenyltetrahydrofolate <=> 10-Formyltetrahydrofolate. 5,10-Methenyltetrahydrofolate + H2O <=> 10-Formyltetrahydrofolate + H+ (R01655, EC 3.5.4.9). Catalysed by methylenetetrahydrofolate dehydrogenase (NADP+) / methenyltetrahydrofolate cyclohydrolase: folD.
4) 10-Formyltetrahydrofolate => Tetrahydrofolate. Reaction R00943. No gene is listed for this step.

Reaction sequence 14 (genes listed for only part of it):
1) Pimeloyl-[acyl-carrier protein] => 8-Amino-7-oxononanoate. Reaction R10124. No gene is listed for this step.
2) New starting compound: Pimeloyl-CoA => 8-Amino-7-oxononanoate. Reaction R03210. No gene is listed for this step.
3) 8-Amino-7-oxononanoate => 7,8-Diaminononanoate. S-Adenosyl-L-methionine + 8-Amino-7-oxononanoate <=> S-Adenosyl-4-methylthio-2-oxobutanoate + 7,8-Diaminononanoate (R03231, EC 2.6.1.62). Catalysed by adenosylmethionine---8-amino-7-oxononanoate aminotransferase: hemL_3 (NMSP_0781).
4) 7,8-Diaminononanoate => Dethiobiotin. ATP + 7,8-Diaminononanoate + CO2 <=> ADP + Orthophosphate + Dethiobiotin (R03182, EC 6.3.3.3). Catalysed by dethiobiotin synthetase: NMSP_0785.
5) Dethiobiotin => Biotin. Dethiobiotin + Sulfur donor + 2 S-Adenosyl-L-methionine + 2 e- + 2 H+ <=> Biotin + 2 L-Methionine + 2 5'-Deoxyadenosine (R01078, EC 2.8.1.6). Catalysed by biotin synthase: pylB (NMSP_0780).

Reaction sequence 15 (genes listed for only part of it):
1) Chorismate => 3-[(1-Carboxyvinyl)oxy]benzoate. Reaction R10666. No gene is listed for this step.
2) 3-[(1-Carboxyvinyl)oxy]benzoate => 6-Amino-6-deoxyfutalosine. S-Adenosyl-L-methionine + 3-[(1-Carboxyvinyl)oxy]benzoate + H2O <=> 6-Amino-6-deoxyfutalosine + L-Methionine + HCO3- (R10667, EC 2.5.1.120). Catalysed by aminodeoxyfutalosine synthase: cofH_1 (NMSP_0686).
3) 6-Amino-6-deoxyfutalosine => Dehypoxanthine futalosine. Reaction R10668. No gene is listed for this step.
4) Dehypoxanthine futalosine => Cyclic dehypoxanthine futalosine. Dehypoxanthine futalosine + S-Adenosyl-L-methionine <=> Cyclic dehypoxanthine futalosine + 5'-Deoxyadenosine + L-Methionine (R08588, EC 1.21.98.1). Catalysed by cyclic dehypoxanthinyl futalosine synthase: cofH_3 (NMSP_1117).
5) Cyclic dehypoxanthine futalosine => 1,4-Dihydroxy-6-naphthoate. Cyclic dehypoxanthine futalosine <=> 1,4-Dihydroxy-6-naphthoate + Glycerone (R08589, EC 4.1.99.29). Catalysed by 5,8-dihydroxy-2-naphthoate synthase: NMSP_0695.

Further reactions:
L-Glutamate => L-Glutamyl-tRNA(Glu). tRNA(Glu) + L-Glutamate + ATP <=> L-Glutamyl-tRNA(Glu) + Diphosphate + AMP (R05578, EC 6.1.1.17). Catalysed by glutamyl-tRNA synthetase: gltX (NMSP_1397).
3-Ketoglutaryl-[acp] methyl ester => 3-Hydroxyglutaryl-[acp] methyl ester. 3-Ketoglutaryl-[acp] methyl ester + NADPH + H+ <=> 3-Hydroxyglutaryl-[acp] methyl ester + NADP+ (R10116, EC 1.1.1.100). Catalysed by 3-oxoacyl-[acyl-carrier protein] reductase: NMSP_0169.
3-Ketopimeloyl-[acp] methyl ester => 3-Hydroxypimeloyl-[acp] methyl ester. 3-Ketopimeloyl-[acp] methyl ester + NADPH + H+ <=> 3-Hydroxypimeloyl-[acp] methyl ester + NADP+ (R10120, EC 1.1.1.100). Catalysed by 3-oxoacyl-[acyl-carrier protein] reductase: NMSP_0169.
1,4-Dihydroxy-2-naphthoate + all-trans-Polyprenyl diphosphate => Demethylmenaquinol. all-trans-Polyprenyl diphosphate + 1,4-Dihydroxy-2-naphthoate <=> Demethylmenaquinol + Diphosphate + CO2 (R10757, EC 2.5.1.74). Catalysed by 1,4-dihydroxy-2-naphthoate polyprenyltransferase: NMSP_0935.
Demethylmenaquinol => Menaquinol. Demethylmenaquinol + S-Adenosyl-L-methionine <=> Menaquinol + S-Adenosyl-L-homocysteine (R09736, EC 2.1.1.163). Catalysed by demethylmenaquinone methyltransferase / 2-methoxy-6-polyprenyl-1,4-benzoquinol methylase: NMSP_0381.
4-Hydroxy-3-polyprenylbenzoate => 2-Polyprenylphenol. 2-Polyprenylphenol + CO2 <=> 4-Hydroxy-3-polyprenylbenzoate (R04985, EC 4.1.1.98). Catalysed by 4-hydroxy-3-polyprenylbenzoate decarboxylase: NMSP_1116; flavin prenyltransferase: NMSP_0728.
2-Methoxy-6-all-trans-polyprenyl-1,4-benzoquinol => 5-Methoxy-2-methyl-3-(all-trans-polyprenyl)benzene-1,4-diol. S-Adenosyl-L-methionine + 2-Methoxy-6-all-trans-polyprenyl-1,4-benzoquinol <=> S-Adenosyl-L-homocysteine + 5-Methoxy-2-methyl-3-(all-trans-polyprenyl)benzene-1,4-diol (R09737, EC 2.1.1.201). Catalysed by demethylmenaquinone methyltransferase / 2-methoxy-6-polyprenyl-1,4-benzoquinol methylase: NMSP_0381.
D-Mannose 1-phosphate => GDP-mannose. GTP + D-Mannose 1-phosphate <=> Diphosphate + GDP-mannose (R00885, EC 2.7.7.13). Catalysed by mannose-1-phosphate guanylyltransferase: aglF_2 (NMSP_1132), glmU_2 (NMSP_1302).
6-(Hydroxymethyl)-7,8-dihydropterin => Dihydropteroate. 6-(Hydroxymethyl)-7,8-dihydropterin + 4-Aminobenzoate <=> Dihydropteroate + H2O (R03066, EC 2.5.1.15). Catalysed by dihydropteroate synthase: NMSP_0189.
6-Hydroxymethyl-7,8-dihydropterin diphosphate => Dihydropteroate. 6-Hydroxymethyl-7,8-dihydropterin diphosphate + 4-Aminobenzoate <=> Diphosphate + Dihydropteroate (R03067, EC 2.5.1.15). Catalysed by dihydropteroate synthase: NMSP_0189.
D-Glucose 1-phosphate => UDP-glucose. UTP + D-Glucose 1-phosphate <=> Diphosphate + UDP-glucose (R00289, EC 2.7.7.9). Catalysed by UTP--glucose-1-phosphate uridylyltransferase: aglF_1 (NMSP_0135).
UDP-glucose => UDP-glucuronate. UDP-glucose + H2O + 2 NAD+ <=> UDP-glucuronate + 2 NADH + 2 H+ (R00286, EC 1.1.1.22). Catalysed by UDPglucose 6-dehydrogenase: aglM (NMSP_0136).
3-Sulfopyruvate => Sulfoacetaldehyde. 3-Sulfopyruvate <=> Sulfoacetaldehyde + CO2 (R05774, EC 4.1.1.79). Catalysed by sulfopyruvate decarboxylase subunit alpha: comD (NMSP_0155); sulfopyruvate decarboxylase subunit beta: comE (NMSP_0154).
L-Valine <=> 3-Methyl-2-oxobutanoic acid. L-Valine + 2-Oxoglutarate <=> 3-Methyl-2-oxobutanoic acid + L-Glutamate (R01214, EC 2.6.1.42). Catalysed by branched-chain amino acid aminotransferase: NMSP_1462, NMSP_1516.
8-Amino-7-(carboxyamino)nonanoate => Dethiobiotin. 8-Amino-7-(carboxyamino)nonanoate + ATP <=> Dethiobiotin + ADP + Orthophosphate (R12934, EC 6.3.3.3). Catalysed by dethiobiotin synthetase: NMSP_0785.
Siroheme => 12,18-Didecarboxysiroheme. Siroheme <=> 12,18-Didecarboxysiroheme + 2 CO2 (R12000, EC 4.1.1.111). Catalysed by siroheme decarboxylase: NMSP_1162.
D-Ribose 5-phosphate + D-Glyceraldehyde 3-phosphate + L-Glutamine => Pyridoxal phosphate. D-Ribose 5-phosphate + D-Glyceraldehyde 3-phosphate + L-Glutamine <=> Pyridoxal phosphate + L-Glutamate + 3 H2O + Orthophosphate (R10089, EC 4.3.3.6). Catalysed by pyridoxal 5'-phosphate synthase pdxS subunit: pdxS (NMSP_0286); pyridoxal 5'-phosphate synthase pdxT subunit: pdxT (NMSP_0287).
Heme => Heme O. Heme + H2O + trans,trans-Farnesyl diphosphate <=> Heme O + Diphosphate (R07411, EC 2.5.1.141). Catalysed by heme o synthase: NMSP_0171, NMSP_0449.
GTP => 7,8-Dihydroneopterin 3'-triphosphate. GTP + H2O <=> 7,8-Dihydroneopterin 3'-triphosphate + Formate (R00424, EC 3.5.4.16). Catalysed by GTP cyclohydrolase IA: NMSP_0040.
7,8-Dihydroneopterin 3'-triphosphate => 6-Pyruvoyltetrahydropterin. 7,8-Dihydroneopterin 3'-triphosphate <=> 6-Pyruvoyltetrahydropterin + Triphosphate (R04286, EC 4.2.3.12). Catalysed by 6-pyruvoyltetrahydropterin/6-carboxytetrahydropterin synthase: NMSP_0291.
4-Methyl-5-(2-phosphooxyethyl)thiazole + 4-Amino-5-hydroxymethyl-2-methylpyrimidine diphosphate => Thiamin monophosphate. 4-Amino-5-hydroxymethyl-2-methylpyrimidine diphosphate + 4-Methyl-5-(2-phosphooxyethyl)thiazole <=> Diphosphate + Thiamin monophosphate (R03223, EC 2.5.1.3). Catalysed by hydroxymethylpyrimidine kinase / phosphomethylpyrimidine kinase / thiamine-phosphate diphosphorylase: thiDN.
NAD+ => NADP+. ATP + NAD+ <=> ADP + NADP+ (R00104, EC 2.7.1.23). Catalysed by NAD+ kinase: ppnK_1 (NMSP_0915), ppnK_2 (NMSP_1287).
4-Amino-5-hydroxymethyl-2-methylpyrimidine => 4-Amino-2-methyl-5-(phosphooxymethyl)pyrimidine. ATP + 4-Amino-5-hydroxymethyl-2-methylpyrimidine <=> ADP + 4-Amino-2-methyl-5-(phosphooxymethyl)pyrimidine (R03471, EC 2.7.1.49). Catalysed by hydroxymethylpyrimidine kinase / phosphomethylpyrimidine kinase / thiamine-phosphate diphosphorylase: thiDN.
L-Methionine => S-Adenosyl-L-methionine. Orthophosphate + Diphosphate + S-Adenosyl-L-methionine <=> ATP + L-Methionine + H2O (R00177, EC 2.5.1.6). Catalysed by S-adenosylmethionine synthetase: NMSP_0089.
Cob(I)alamin => Cobamide coenzyme. ATP + Cob(I)alamin <=> Triphosphate + Cobamide coenzyme (R01492, EC 2.5.1.17). Catalysed by cob(I)alamin adenosyltransferase: NMSP_0825; cob(I)alamin adenosyltransferase: NMSP_0081.
L-Cysteine => [Enzyme]-S-sulfanylcysteine. [Enzyme]-cysteine + L-Cysteine <=> [Enzyme]-S-sulfanylcysteine + L-Alanine (R07460, EC 2.8.1.7). Catalysed by cysteine desulfurase: dndA (NMSP_1264), iscS2_3 (NMSP_1367).
Reduced FMN => Dimethylbenzimidazole. Reduced FMN + Oxygen <=> Dimethylbenzimidazole + D-Erythrose 4-phosphate + H2O (R09083, EC 1.13.11.79). Catalysed by 5,6-dimethylbenzimidazole synthase: NMSP_1655.

Name of this pathway: Biosynthesis of cofactors - Candidatus Nitrosomarinus catalinensis
KEGG pathway nct01240
Class: Pathway map

Modules complete in this genome:
Adenine ribonucleotide biosynthesis, IMP => ADP,ATP (M00049)
Pyrimidine ribonucleotide biosynthesis, UMP => UDP/UTP,CDP/CTP (M00052)
F420 biosynthesis, archaea (M00378)
Pyridoxal phosphate biosynthesis, R5P + glyceraldehyde-3P + glutamine => pyridoxal-P (M00916)
Thiamine biosynthesis, archaea, AIR (+ NAD+) => TMP/TPP (M00896)
